Vitamin B6 metabolism in Stackebrandtia nassauensis (strain DSM 44728 / NRRL B-16338 / NBRC 102104 / LLR-40K-21)
Subsystem of Path2Models BMID000000141084, a genome-scale metabolic model of Stackebrandtia nassauensis (strain DSM 44728 / NRRL B-16338 / NBRC 102104 / LLR-40K-21). It holds 17 reactions and 16 genes.
The model assigns no subsystems; reactions are grouped by the KEGG pathway of their KEGG reaction, so a group may be only a fragment of its pathway. Arrows are two-way because the pipeline did not curate directions.

1. Pyridoxamine-5'-phosphate:oxygen oxidoreductase (deaminating), EC 1.4.3.5
   H2O + pyridoxamine 5'-phosphate(1-) + dioxygen <-> NH4(+) + pyridoxal 5'-phosphate + hydrogen peroxide  (intracellular)
   Genes: Snas_1018 or MetaCyc_GHHC_552_MONOMER or MetaCyc_GHHC_1425_MONOMER or MetaCyc_GHHC_3063_MONOMER or MetaCyc_GHHC_1030_MONOMER

2. Pyridoxamine:oxygen oxidoreductase (deaminating), EC 1.4.3.5
   H2O + dioxygen + pyridoxaminium(1+) <-> NH4(+) + hydrogen peroxide + pyridoxal  (intracellular)
   Genes: Snas_1018

3. Pyridoxine:oxygen oxidoreductase (deaminating), EC 1.1.3.12, 1.4.3.5
   dioxygen + pyridoxine <-> hydrogen peroxide + pyridoxal  (intracellular)
   Genes: Snas_1018

4. Pyridoxine:NADP+ 4-oxidoreductase, EC 1.1.1.65
   H(+) + pyridoxal + NADPH <-> pyridoxine + NADP(+)  (intracellular)
   Genes: Snas_1018

5. ATP:pyridoxine 5'-phosphotransferase, EC 2.7.1.-, 2.7.1.35
   H(+) + pyridoxine 5'-phosphate(2-) + ADP <-> ATP + pyridoxine  (intracellular)

6. Pyridoxal:NAD+ 4-oxidoreductase, EC 1.1.1.107
   H(+) + NADH(2-) + 4-pyridoxolactone <-> pyridoxal + NAD(+)  (intracellular)
   Genes: MetaCyc_GHHC_2518_MONOMER

7. NAD-dependent threonine 4-phosphate dehydrogenase, EC 1.1.1.262
   2 H(+) + NADH(2-) + (2S)-2-amino-3-oxo-4-(phosphonatooxy)butanoate <-> 4-(phosphonooxy)-L-threonine + NAD(+)  (intracellular)
   Genes: Snas_3264 or MetaCyc_GHHC_3290_MONOMER

8. 4-phospho-D-erythronate:NAD+ 2-oxidoreductase, EC 1.1.1.290
   H(+) + NADH(2-) + (R)-3-hydroxy-2-oxo-4-(phosphonatoooxy)butanoate <-> 4-O-phosphonato-D-erythronate(3-) + NAD(+)  (intracellular)
   Genes: MetaCyc_GHHC_1574_MONOMER

9. D-erythrose 4-phosphate:NAD+ oxidoreductase, EC 1.2.1.72
   H2O + D-erythrose 4-phosphate(2-) + NAD(+) <-> 2 H(+) + NADH(2-) + 4-O-phosphonato-D-erythronate(3-)  (intracellular)
   Genes: MetaCyc_GHHC_3005_MONOMER

10. O-Phospho-4-hydroxy-L-threonine phospho-lyase (adding water), EC 4.2.3.1
   H2O + 4-(phosphonooxy)-L-threonine <-> 4-hydroxy-L-threonine + phosphate  (intracellular)
   Genes: Snas_0445 or Snas_5545

11. O-Phospho-4-hydroxy-L-threonine:2-oxoglutarate aminotransferase, EC 2.6.1.52
   2-oxoglutarate + 4-(phosphonooxy)-L-threonine <-> (R)-3-hydroxy-2-oxo-4-(phosphonatoooxy)butanoate + L-glutamate  (intracellular)
   Genes: Snas_0557 or MetaCyc_GHHC_567_MONOMER

12. Pyridoxal 5-phosphate synthase, EC 4.3.3.6
   H(+) + pyridoxal 5'-phosphate + 3 H2O + L-glutamate + phosphate <-> D-ribulose 5-phosphate(2-) + L-glutamine zwitterion + D-glyceraldehyde 3-phosphate  (intracellular)
   Genes: Snas_2628 or Snas_2410

13. ATP:pyridoxal 5'-phosphotransferase, EC 2.7.1.35
   H(+) + pyridoxal 5'-phosphate + ADP <-> ATP + pyridoxal  (intracellular)

14. Pyridoxine 5-phosphate:oxygen oxidoreductase, EC 1.4.3.5
   dioxygen + pyridoxine 5'-phosphate(2-) <-> pyridoxal 5'-phosphate + hydrogen peroxide  (intracellular)
   Genes: Snas_1018 or MetaCyc_GHHC_1030_MONOMER

15. pyridoxine 5'-phosphate synthase, EC 2.6.99.2
   H(+) + 2 H2O + pyridoxine 5'-phosphate(2-) + phosphate <-> 3-ammonio-2-oxopropyl phosphate(1-) + 1-deoxy-D-xylulose 5-phosphate(2-)  (intracellular)

16. R07406, EC 1.1.1.262
   2 H(+) + (2S)-2-amino-3-oxo-4-(phosphonatooxy)butanoate <-> 3-ammonio-2-oxopropyl phosphate(1-) + CO(2)  (intracellular)

17. ATP:pyridoxal 5'-phosphotransferase, EC 2.7.1.35
   H(+) + pyridoxamine 5'-phosphate(1-) + ADP <-> ATP + pyridoxaminium(1+)  (intracellular)